One subsystem of lane821s003044_shovill (franciscozorrilla/soil_auxo), a genome-scale metabolic model of an organism or community that the file does not name: 177 reactions and 134 genes (part 2 of 2).
The model file names no subsystems; reactions are grouped by the subsystem or pathway that their identifiers have in BiGG, VMH, KEGG or MetaCyc, so a group may be only a fragment of its pathway.

- ATP [cytosol] + H2O [cytosol] + 1,2-didodecanoyl-sn-glycerol 3-phosphate [cytosol] → ADP [cytosol] + H+ [cytosol] + 1,2-didodecanoyl-sn-glycerol 3-phosphate [periplasm] + Phosphate [cytosol]. Phosphatidate transport via ABC system (n-C12:0, periplasm), encoded by contig00027_58.
- ATP [cytosol] + H2O [cytosol] + 1,2-ditetradecanoyl-sn-glycerol 3-phosphate [cytosol] → ADP [cytosol] + H+ [cytosol] + 1,2-ditetradecanoyl-sn-glycerol 3-phosphate [periplasm] + Phosphate [cytosol]. Phosphatidate transport via ABC system (n-C14:0, periplasm), encoded by contig00027_58.
- ATP [cytosol] + H2O [cytosol] + 1,2-ditetradec-7-enoyl-sn-glycerol 3-phosphate [cytosol] → ADP [cytosol] + H+ [cytosol] + 1,2-ditetradec-7-enoyl-sn-glycerol 3-phosphate [periplasm] + Phosphate [cytosol]. Phosphatidate transport via ABC system (n-C14:1, periplasm), encoded by contig00027_58.
- ATP [cytosol] + H2O [cytosol] + 1,2-dihexadecanoyl-sn-glycerol 3-phosphate [cytosol] → ADP [cytosol] + H+ [cytosol] + 1,2-dihexadecanoyl-sn-glycerol 3-phosphate [periplasm] + Phosphate [cytosol]. Phosphatidate transport via ABC system (n-C16:0, periplasm), encoded by contig00027_58.
- ATP [cytosol] + H2O [cytosol] + 1,2-dihexadec-9-enoyl-sn-glycerol 3-phosphate [cytosol] → ADP [cytosol] + H+ [cytosol] + 1,2-dihexadec-9-enoyl-sn-glycerol 3-phosphate [periplasm] + Phosphate [cytosol]. Phosphatidate transport via ABC system (n-C16:1, periplasm), encoded by contig00027_58.
- ATP [cytosol] + H2O [cytosol] + 1,2-dioctadecanoyl-sn-glycerol 3-phosphate [cytosol] → ADP [cytosol] + H+ [cytosol] + 1,2-dioctadecanoyl-sn-glycerol 3-phosphate [periplasm] + Phosphate [cytosol]. Phosphatidate transport via ABC system (n-C18:0, periplasm), encoded by contig00027_58.
- ATP [cytosol] + H2O [cytosol] + 1,2-dioctadec-11-enoyl-sn-glycerol 3-phosphate [cytosol] → ADP [cytosol] + H+ [cytosol] + 1,2-dioctadec-11-enoyl-sn-glycerol 3-phosphate [periplasm] + Phosphate [cytosol]. Phosphatidate transport via ABC system (n-C18:1, periplasm), encoded by contig00027_58.
- ATP [cytosol] + H2O [cytosol] + Phosphatidylethanolamine (didodecanoyl, n-C12:0) [cytosol] → ADP [cytosol] + H+ [cytosol] + Phosphatidylethanolamine (didodecanoyl, n-C12:0) [periplasm] + Phosphate [cytosol]. Phosphatidylethanolamine transport via ABC system (n-C12:0, periplasm), encoded by contig00027_58.
- ATP [cytosol] + H2O [cytosol] + Phosphatidylethanolamine (ditetradecanoyl, n-C14:0) [cytosol] → ADP [cytosol] + H+ [cytosol] + Phosphatidylethanolamine (ditetradecanoyl, n-C14:0) [periplasm] + Phosphate [cytosol]. Phosphatidylethanolamine transport via ABC system (n-C14:0, periplasm), encoded by contig00027_58.
- ATP [cytosol] + H2O [cytosol] + Phosphatidylethanolamine (ditetradec-7-enoyl, n-C14:1) [cytosol] → ADP [cytosol] + H+ [cytosol] + Phosphatidylethanolamine (ditetradec-7-enoyl, n-C14:1) [periplasm] + Phosphate [cytosol]. Phosphatidylethanolamine transport via ABC system (n-C14:1, periplasm), encoded by contig00027_58.
- ATP [cytosol] + H2O [cytosol] + Phosphatidylethanolamine (dihexadecanoyl, n-C16:0) [cytosol] → ADP [cytosol] + H+ [cytosol] + Phosphatidylethanolamine (dihexadecanoyl, n-C16:0) [periplasm] + Phosphate [cytosol]. Phosphatidylethanolamine transport via ABC system (n-C16:0, periplasm), encoded by contig00027_58.
- ATP [cytosol] + H2O [cytosol] + Phosphatidylethanolamine (dihexadec-9enoyl, n-C16:1) [cytosol] → ADP [cytosol] + H+ [cytosol] + Phosphatidylethanolamine (dihexadec-9enoyl, n-C16:1) [periplasm] + Phosphate [cytosol]. Phosphatidylethanolamine transport via ABC system (n-C16:1, periplasm), encoded by contig00027_58.
- ATP [cytosol] + H2O [cytosol] + Phosphatidylethanolamine (dioctadecanoyl, n-C18:0) [cytosol] → ADP [cytosol] + H+ [cytosol] + Phosphatidylethanolamine (dioctadecanoyl, n-C18:0) [periplasm] + Phosphate [cytosol]. Phosphatidylethanolamine transport via ABC system (n-C18:0, periplasm), encoded by contig00027_58.
- ATP [cytosol] + H2O [cytosol] + Phosphatidylethanolamine (dioctadec-11-enoyl, n-C18:1) [cytosol] → ADP [cytosol] + H+ [cytosol] + Phosphatidylethanolamine (dioctadec-11-enoyl, n-C18:1) [periplasm] + Phosphate [cytosol]. Phosphatidylethanolamine transport via ABC system (n-C18:1, periplasm), encoded by contig00027_58.
- ATP [cytosol] + H2O [cytosol] + Phosphatidylglycerol (didodecanoyl, n-C12:0) [cytosol] → ADP [cytosol] + H+ [cytosol] + Phosphatidylglycerol (didodecanoyl, n-C12:0) [periplasm] + Phosphate [cytosol]. Phosphatidylglycerol transport via ABC system (n-C12:0, periplasm), encoded by contig00027_58.
- ATP [cytosol] + H2O [cytosol] + Phosphatidylglycerol (ditetradecanoyl, n-C14:0) [cytosol] → ADP [cytosol] + H+ [cytosol] + Phosphatidylglycerol (ditetradecanoyl, n-C14:0) [periplasm] + Phosphate [cytosol]. Phosphatidylglycerol transport via ABC system (n-C14:0, periplasm), encoded by contig00027_58.
- ATP [cytosol] + H2O [cytosol] + Phosphatidylglycerol (ditetradec-7-enoyl, n-C14:1) [cytosol] → ADP [cytosol] + H+ [cytosol] + Phosphatidylglycerol (ditetradec-7-enoyl, n-C14:1) [periplasm] + Phosphate [cytosol]. Phosphatidylglycerol transport via ABC system (n-C14:1, periplasm), encoded by contig00027_58.
- ATP [cytosol] + H2O [cytosol] + Phosphatidylglycerol (dihexadecanoyl, n-C16:0) [cytosol] → ADP [cytosol] + H+ [cytosol] + Phosphatidylglycerol (dihexadecanoyl, n-C16:0) [periplasm] + Phosphate [cytosol]. Phosphatidylglycerol transport via ABC system (n-C16:0, periplasm), encoded by contig00027_58.
- ATP [cytosol] + H2O [cytosol] + Phosphatidylglycerol (dihexadec-9-enoyl, n-C16:1) [cytosol] → ADP [cytosol] + H+ [cytosol] + Phosphatidylglycerol (dihexadec-9-enoyl, n-C16:1) [periplasm] + Phosphate [cytosol]. Phosphatidylglycerol transport via ABC system (n-C16:1, periplasm), encoded by contig00027_58.
- ATP [cytosol] + H2O [cytosol] + Phosphatidylglycerol (dioctadecanoyl, n-C18:0) [cytosol] → ADP [cytosol] + H+ [cytosol] + Phosphatidylglycerol (dioctadecanoyl, n-C18:0) [periplasm] + Phosphate [cytosol]. Phosphatidylglycerol transport via ABC system (n-C18:0, periplasm), encoded by contig00027_58.
- ATP [cytosol] + H2O [cytosol] + Phosphatidylglycerol (dioctadec-11-enoyl, n-C18:1) [cytosol] → ADP [cytosol] + H+ [cytosol] + Phosphatidylglycerol (dioctadec-11-enoyl, n-C18:1) [periplasm] + Phosphate [cytosol]. Phosphatidylglycerol transport via ABC system (n-C18:1, periplasm), encoded by contig00027_58.
- ATP [cytosol] + H2O [cytosol] + Phosphatidylglycerophosphate (didodecanoyl, n-C12:0) [cytosol] → ADP [cytosol] + H+ [cytosol] + Phosphatidylglycerophosphate (didodecanoyl, n-C12:0) [periplasm] + Phosphate [cytosol]. Phosphatidylglycerophosphate transport via ABC system (n-C12:0, periplasm), encoded by contig00027_58.
- ATP [cytosol] + H2O [cytosol] + Phosphatidylglycerophosphate (ditetradecanoyl, n-C14:0) [cytosol] → ADP [cytosol] + H+ [cytosol] + Phosphatidylglycerophosphate (ditetradecanoyl, n-C14:0) [periplasm] + Phosphate [cytosol]. Phosphatidylglycerophosphate transport via ABC system (n-C14:0, periplasm), encoded by contig00027_58.
- ATP [cytosol] + H2O [cytosol] + Phosphatidylglycerophosphate (ditetradec-7-enoyl, n-C14:1) [cytosol] → ADP [cytosol] + H+ [cytosol] + Phosphatidylglycerophosphate (ditetradec-7-enoyl, n-C14:1) [periplasm] + Phosphate [cytosol]. Phosphatidylglycerophosphate transport via ABC system (n-C14:1, periplasm), encoded by contig00027_58.
- ATP [cytosol] + H2O [cytosol] + Phosphatidylglycerophosphate (dihexadecanoyl, n-C16:0) [cytosol] → ADP [cytosol] + H+ [cytosol] + Phosphatidylglycerophosphate (dihexadecanoyl, n-C16:0) [periplasm] + Phosphate [cytosol]. Phosphatidylglycerophosphate transport via ABC system (n-C16:0, periplasm), encoded by contig00027_58.
- ATP [cytosol] + H2O [cytosol] + Phosphatidylglycerophosphate (dihexadec-9-enoyl, n-C16:1) [cytosol] → ADP [cytosol] + H+ [cytosol] + Phosphatidylglycerophosphate (dihexadec-9-enoyl, n-C16:1) [periplasm] + Phosphate [cytosol]. Phosphatidylglycerophosphate transport via ABC system (n-C16:1, periplasm), encoded by contig00027_58.
- ATP [cytosol] + H2O [cytosol] + Phosphatidylglycerophosphate (dioctadecanoyl, n-C18:0) [cytosol] → ADP [cytosol] + H+ [cytosol] + Phosphatidylglycerophosphate (dioctadecanoyl, n-C18:0) [periplasm] + Phosphate [cytosol]. Phosphatidylglycerophosphate transport via ABC system (n-C18:0, periplasm), encoded by contig00027_58.
- ATP [cytosol] + H2O [cytosol] + Phosphatidylglycerophosphate (dioctadec-11-enoyl, n-C18:1) [cytosol] → ADP [cytosol] + H+ [cytosol] + Phosphatidylglycerophosphate (dioctadec-11-enoyl, n-C18:1) [periplasm] + Phosphate [cytosol]. Phosphatidylglycerophosphate transport via ABC system (n-C18:1, periplasm), encoded by contig00027_58.
- ATP [cytosol] + H2O [cytosol] + Protoheme [cytosol] → ADP [cytosol] + H+ [cytosol] + Protoheme [periplasm] + Phosphate [cytosol]. Protoheme transport via ABC system (periplasm) (EC 3.6.3.41), encoded by (contig00010_97 and contig00044_13 and contig00044_15) or (contig00044_13 and contig00044_14 and contig00044_15).
- H+ [periplasm] + L-Phenylalanine [periplasm] → H+ [cytosol] + L-Phenylalanine [cytosol]. L-phenylalanine reversible transport via proton symport (periplasm), encoded by contig00001_145.
- 3 Sodium [periplasm] + Phosphate [periplasm] → 3 Sodium [cytosol] + Phosphate [cytosol]. Phosphate transport in via three Na+ symporter (periplasm), encoded by contig00034_41.
- Sodium [periplasm] + (R)-Pantothenate [periplasm] → Sodium [cytosol] + (R)-Pantothenate [cytosol]. Pantothenate sodium symporter (periplasm), no gene assigned.
- H2O [cytosol] + Diphosphate [cytosol] → H+ [periplasm] + 2 Phosphate [cytosol]. Inorganic diphosphatase (one proton translocation) (periplasm) (EC 3.6.1.1), encoded by contig00040_48.
- Sodium [periplasm] + Propionate (n-C3:0) [periplasm] → Sodium [cytosol] + Propionate (n-C3:0) [cytosol]. Na+/Propionate symporter (periplasm), no gene assigned.
- H+ [periplasm] + 1-Propanol [periplasm] → H+ [cytosol] + 1-Propanol [cytosol]. Propanol transport in via proton symport (periplasm), no gene assigned.
- ATP [cytosol] + H2O [cytosol] + L-Prolinylglycine [periplasm] → ADP [cytosol] + H+ [cytosol] + Phosphate [cytosol] + L-Prolinylglycine [cytosol]. L-Prolinylglycine (Pro-Gly) transport via ABC system (periplasm), encoded by contig00001_316 and contig00001_317 and contig00001_318 and contig00001_319 and contig00001_322.
- ATP [cytosol] + H2O [cytosol] + L-Proline [periplasm] → ADP [cytosol] + H+ [cytosol] + Phosphate [cytosol] + L-Proline [cytosol]. L-proline transport via ABC system (periplasm), encoded by contig00006_78 and contig00006_79 and contig00006_80.
- H+ [periplasm] + L-Proline [periplasm] → H+ [cytosol] + L-Proline [cytosol]. L-proline reversible transport via proton symport (periplasm), encoded by contig00026_33.
- ATP [cytosol] + H2O [cytosol] + Putrescine [periplasm] → ADP [cytosol] + H+ [cytosol] + Phosphate [cytosol] + Putrescine [cytosol]. Putrescine transport via ABC system (periplasm) (EC 3.6.3.31), encoded by contig00003_42 or contig00009_54 or (contig00003_101 and contig00003_103 and contig00048_16) or (contig00003_103 and contig00003_46 and contig00048_16) or (contig00003_103 and contig00048_15 and contig00048_16) or (contig00010_79 and contig00010_80 and contig00010_81 and contig00010_82).
- Sodium [periplasm] + Pyruvate [periplasm] → Sodium [cytosol] + Pyruvate [cytosol]. Pyruvate transport via sodium symport, no gene assigned.
- ATP [cytosol] + H2O [cytosol] + D-Ribose [periplasm] → ADP [cytosol] + H+ [cytosol] + Phosphate [cytosol] + D-Ribose [cytosol]. D-ribose transport via ABC system (periplasm) (EC 3.6.3.17), encoded by contig00004_22 or contig00005_59 or contig00005_69 or contig00010_45 or contig00051_5 or (contig00004_22 and contig00051_5) or (contig00004_23 and contig00048_27) or (contig00004_22 and contig00004_23 and contig00048_27).
- ATP [cytosol] + H2O [cytosol] + Salmochelin-S4 [cytosol] → ADP [cytosol] + H+ [cytosol] + Phosphate [cytosol] + Salmochelin-S4 [periplasm]. Salmochelin S4 transport via ABC system periplasm, encoded by contig00005_175.
- H+ [periplasm] + Shikimate [periplasm] → H+ [cytosol] + Shikimate [cytosol]. Shikimate transport in via proton symport (periplasm), encoded by contig00026_33.
- ATP [cytosol] + H2O [cytosol] + Sulfite [periplasm] → ADP [cytosol] + H+ [cytosol] + Phosphate [cytosol] + Sulfite [cytosol]. Sulfite transport via ABC system (periplasm), encoded by contig00011_44 and contig00011_45 and contig00011_46 and contig00011_47.
- ATP [cytosol] + H2O [cytosol] + Sulfoacetate [periplasm] → ADP [cytosol] + H+ [cytosol] + Phosphate [cytosol] + Sulfoacetate [cytosol]. Sulfoacetate transport via ABC system (periplasm), encoded by contig00002_299 or (contig00002_299 and contig00003_168) or (contig00004_5 and contig00012_32) or (contig00012_32 and contig00023_36) or (contig00002_299 and contig00003_168 and contig00003_169).
- ATP [cytosol] + H2O [cytosol] + Taurine [periplasm] → ADP [cytosol] + H+ [cytosol] + Phosphate [cytosol] + Taurine [cytosol]. Taurine transport via ABC system (periplasm) (EC 3.6.3.36), encoded by (contig00004_5 and contig00012_32) or (contig00012_32 and contig00023_36).
- ATP [cytosol] + H2O [cytosol] + Thiamin [periplasm] → ADP [cytosol] + H+ [cytosol] + Phosphate [cytosol] + Thiamin [cytosol]. Thiamine transport via ABC system (periplasm), encoded by (contig00016_50 and contig00016_51) or (contig00016_50 and contig00016_51 and contig00016_52).
- H+ [periplasm] + L-Tryptophan [periplasm] → H+ [cytosol] + L-Tryptophan [cytosol]. L-tryptophan reversible transport via proton symport (periplasm), encoded by contig00001_145.
- H+ [periplasm] + L-Tyrosine [periplasm] → H+ [cytosol] + L-Tyrosine [cytosol]. L-tyrosine reversible transport via proton symport (periplasm), encoded by contig00001_145.
- ATP [cytosol] + H2O [cytosol] + L-Valine [periplasm] → ADP [cytosol] + H+ [cytosol] + Phosphate [cytosol] + L-Valine [cytosol]. L-valine transport via ABC system (periplasm), encoded by (contig00001_135 and contig00010_37 and contig00023_70 and contig00023_71) or (contig00001_135 and contig00010_37 and contig00023_70 and contig00023_71 and contig00023_72) or (contig00001_135 and contig00023_70 and contig00023_71 and contig00023_72 and contig00079_13) or (contig00001_227 and contig00001_232 and contig00014_19 and contig00014_20 and contig00079_11).
- H+ [periplasm] + L-Valine [periplasm] → H+ [cytosol] + L-Valine [cytosol]. L-valine reversible transport via proton symport (periplasm), encoded by contig00036_28.
- ATP [cytosol] + H2O [cytosol] + D-Xylose [periplasm] → ADP [cytosol] + H+ [cytosol] + Phosphate [cytosol] + D-Xylose [cytosol]. D-xylose transport via ABC system (periplasm), encoded by contig00005_59 and contig00005_70 and contig00005_71.
- H+ [periplasm] + Potassium [periplasm] + Zinc [cytosol] → H+ [cytosol] + Potassium [cytosol] + Zinc [periplasm]. Zinc transport out via antiport (periplasm), encoded by (contig00006_166 and contig00058_7) or (contig00009_138 and contig00009_139).
- L-Arabinose [periplasm] + ATP [cytosol] + H2O [cytosol] → ADP [cytosol] + L-Arabinose [cytosol] + H+ [cytosol] + Phosphate [cytosol]. L-arabinose transport via ABC system (periplasm) (EC 3.6.3.17), encoded by contig00010_45.
- L-Arabinose [cytosol] + H+ [periplasm] → L-Arabinose [periplasm] + H+ [cytosol]. L-arabinose transport via proton antiport (periplasm), encoded by contig00008_123 or contig00014_29 or contig00016_36 or contig00028_37.
- L-Arabinose [periplasm] + H+ [periplasm] → L-Arabinose [cytosol] + H+ [cytosol]. L-arabinose transport via proton symport (periplasm), encoded by contig00007_165.
- L-Arginine [periplasm] + Ornithine [cytosol] ⇌ L-Arginine [cytosol] + Ornithine [periplasm]. Arginine/ornithine antiporter (periplasm), no gene assigned.
- L-Arginine [cytosol] + H+ [periplasm] → L-Arginine [periplasm] + H+ [cytosol]. L-arginine transport out via proton antiport (cytoplasm to periplasm), encoded by contig00003_155.
- L-Arginine [periplasm] + ATP [cytosol] + H2O [cytosol] → ADP [cytosol] + L-Arginine [cytosol] + H+ [cytosol] + Phosphate [cytosol]. L-arginine transport via ABC system (periplasm) (EC 3.6.3.21), encoded by contig00003_230 or contig00003_264 or (contig00003_231 and contig00003_263) or (contig00003_263 and contig00003_264) or (contig00001_63 and contig00002_193 and contig00004_210) or (contig00002_193 and contig00003_230 and contig00004_210).
- ATP [cytosol] + H2O [cytosol] + Ornithine [periplasm] → ADP [cytosol] + H+ [cytosol] + Ornithine [cytosol] + Phosphate [cytosol]. Ornithine transport via ABC system (periplasm) (EC 3.6.3.21), encoded by contig00003_264 or (contig00003_231 and contig00003_263) or (contig00003_263 and contig00003_264).
- Arsenate [periplasm] + H+ [periplasm] → Arsenate [cytosol] + H+ [cytosol]. Arsenate reversible transport via symport (periplasm), encoded by contig00008_29.
- Arsenate [cytosol] + Sodium [periplasm] → Arsenate [periplasm] + Sodium [cytosol]. Arsenate transporter via sodium antiport (periplasm), encoded by contig00003_186.
- ATP [cytosol] + Choline [periplasm] + H2O [cytosol] → ADP [cytosol] + Choline [cytosol] + H+ [cytosol] + Phosphate [cytosol]. Choline transport via ABC system (periplasm), encoded by contig00003_59.
- Choline [cytosol] + H+ [periplasm] → Choline [periplasm] + H+ [cytosol]. Choline transport via proton antiport (periplasm), no gene assigned.
- ATP [cytosol] + D-Carnitine [periplasm] + H2O [cytosol] → ADP [cytosol] + D-Carnitine [cytosol] + H+ [cytosol] + Phosphate [cytosol]. D-carnitine transport via ABC system (periplasm), encoded by contig00006_78 and contig00006_79 and contig00006_80.
- D-Carnitine [cytosol] + L-Carnitine [periplasm] → D-Carnitine [periplasm] + L-Carnitine [cytosol]. L-carnitine/D-carnitine antiporter (periplasm), no gene assigned.
- D-Carnitine [periplasm] + H+ [periplasm] → D-Carnitine [cytosol] + H+ [cytosol]. D-carnitine outward transport (H+ antiport), encoded by contig00026_33.
- ATP [cytosol] + Chromate [periplasm] + H2O [cytosol] → ADP [cytosol] + Chromate [cytosol] + H+ [cytosol] + Phosphate [cytosol]. Chromate transport via ABC system (periplasm), encoded by contig00011_44 and contig00011_45 and contig00011_46 and contig00011_47.
- Chromate [cytosol] + H+ [periplasm] → Chromate [periplasm] + H+ [cytosol]. Chromate transport out via proton antiport (cytoplasm to periplasm), encoded by contig00009_173.
- D Arabinose [periplasm] + ATP [cytosol] + H2O [cytosol] → ADP [cytosol] + D Arabinose [cytosol] + H+ [cytosol] + Phosphate [cytosol]. D-arabinose transport via ABC system (periplasm), encoded by contig00010_45.
- D Arabinose [cytosol] + H+ [periplasm] → D Arabinose [periplasm] + H+ [cytosol]. D-arabinose transport via proton antiport (periplasm), encoded by contig00008_123 or contig00014_29 or contig00028_37.
- D Arabinose [periplasm] + H+ [periplasm] → D Arabinose [cytosol] + H+ [cytosol]. D-arabinose transport via proton symport (periplasm), encoded by contig00007_165.
- Fe2+ [periplasm] + GTP [cytosol] + H2O [cytosol] → Fe2+ [cytosol] + GDP [cytosol] + H+ [cytosol] + Phosphate [cytosol]. Iron (II) transport via ABC system (GTP) (periplasm), encoded by contig00029_26.
- Fe2+ [cytosol] + H+ [periplasm] + Potassium [periplasm] → Fe2+ [periplasm] + H+ [cytosol] + Potassium [cytosol]. Iron(II) transport out via antiport (periplasm), encoded by (contig00006_166 and contig00058_7) or (contig00009_138 and contig00009_139).
- ATP [cytosol] + Glycine betaine [periplasm] + H2O [cytosol] → ADP [cytosol] + Glycine betaine [cytosol] + H+ [cytosol] + Phosphate [cytosol]. Glycine betaine transport via ABC system (periplasm), encoded by contig00003_59.
- Glycine betaine [cytosol] + H+ [periplasm] → Glycine betaine [periplasm] + H+ [cytosol]. Glycine betaine transport via proton antiport (periplasm), no gene assigned.
- ATP [cytosol] + Reduced glutathione [cytosol] + H2O [cytosol] → ADP [cytosol] + Reduced glutathione [periplasm] + H+ [cytosol] + Phosphate [cytosol]. Glutathione export via ABC system (cytoplasm to periplasm), encoded by contig00143_1 or (contig00015_55 and contig00143_1).
- ATP [cytosol] + Reduced glutathione [periplasm] + H2O [cytosol] → ADP [cytosol] + Reduced glutathione [cytosol] + H+ [cytosol] + Phosphate [cytosol]. Reduced glutathione via ABC system (periplasm), encoded by contig00006_1 and contig00010_4 and contig00069_3 and contig00069_5.
- ATP [cytosol] + H2O [cytosol] + L-Lysine [periplasm] → ADP [cytosol] + H+ [cytosol] + L-Lysine [cytosol] + Phosphate [cytosol]. L-lysine transport via ABC system (periplasm) (EC 3.6.3.21), encoded by contig00003_264 or (contig00003_231 and contig00003_263) or (contig00003_263 and contig00003_264).
- H+ [periplasm] + L-Lysine [cytosol] → H+ [cytosol] + L-Lysine [periplasm]. L-lysine transport out via proton antiport (cytoplasm to periplasm), encoded by contig00003_155 or contig00013_33.
- ATP [cytosol] + H2O [cytosol] + Spermidine [periplasm] → ADP [cytosol] + H+ [cytosol] + Phosphate [cytosol] + Spermidine [cytosol]. Spermidine transport via ABC system (periplasm) (EC 3.6.3.31), encoded by contig00003_42 or (contig00003_101 and contig00003_103 and contig00048_16) or (contig00003_103 and contig00003_46 and contig00048_16) or (contig00003_103 and contig00048_15 and contig00048_16).
- H+ [periplasm] + Spermidine [cytosol] → H+ [cytosol] + Spermidine [periplasm]. Spermidine transport out via proton antiport (periplasm), encoded by contig00004_130 and contig00004_131.
- ATP [cytosol] + H2O [cytosol] + L-Threonine [periplasm] → ADP [cytosol] + H+ [cytosol] + Phosphate [cytosol] + L-Threonine [cytosol]. L-threonine transport via ABC system (periplasm), encoded by (contig00001_135 and contig00010_37 and contig00023_70 and contig00023_71) or (contig00001_135 and contig00010_37 and contig00023_70 and contig00023_71 and contig00023_72) or (contig00001_135 and contig00023_70 and contig00023_71 and contig00023_72 and contig00079_13).
- H+ [periplasm] + L-Threonine [cytosol] → H+ [cytosol] + L-Threonine [periplasm]. L-threonine efflux transport via proton antiport (periplasm), encoded by contig00016_95.

Subsystem: Transport, Inner Membrane